A KEGG organism pathway
Organism: Pseudomonas chlororaphis subsp. piscium (Prokaryotes > Bacteria > other Gammaproteobacteria > Pseudomonas)
Genes are placed on KEGG's reference pathway by orthology. The organism may not use every step.

Reaction sequence 1:
1) Oxaloacetate => Phosphoenolpyruvate. ATP + Oxaloacetate <=> ADP + Phosphoenolpyruvate + CO2 (R00341, EC 4.1.1.49). Catalysed by phosphoenolpyruvate carboxykinase (ATP): C4K32_0300.
2) Phosphoenolpyruvate <=> 2-Phospho-D-glycerate. 2-Phospho-D-glycerate <=> Phosphoenolpyruvate + H2O (R00658, EC 4.2.1.11). Catalysed by enolase 1/2/3: C4K32_1267.
3) 2-Phospho-D-glycerate <=> 3-Phospho-D-glycerate (R01518, EC 5.4.2.12). Catalysed by 2,3-bisphosphoglycerate-independent phosphoglycerate mutase: C4K32_0380.
4) 3-Phospho-D-glycerate <=> 3-Phospho-D-glyceroyl phosphate. ATP + 3-Phospho-D-glycerate <=> ADP + 3-Phospho-D-glyceroyl phosphate (R01512, EC 2.7.2.3). Catalysed by phosphoglycerate kinase: C4K32_5864.
5) 3-Phospho-D-glyceroyl phosphate <=> D-Glyceraldehyde 3-phosphate. D-Glyceraldehyde 3-phosphate + Orthophosphate + NAD+ <=> 3-Phospho-D-glyceroyl phosphate + NADH + H+ (R01061, EC 1.2.1.12). Catalysed by glyceraldehyde 3-phosphate dehydrogenase (phosphorylating): C4K32_2050, C4K32_4810.
6) D-Glyceraldehyde 3-phosphate <=> Glycerone phosphate (R01015, EC 5.3.1.1). Catalysed by triosephosphate isomerase (TIM): C4K32_0885.
7) Glycerone phosphate + D-Glyceraldehyde 3-phosphate <=> D-Fructose 1,6-bisphosphate. D-Fructose 1,6-bisphosphate <=> Glycerone phosphate + D-Glyceraldehyde 3-phosphate (R01068, EC 4.1.2.13). Catalysed by fructose-bisphosphate aldolase, class II: C4K32_5861.
8) D-Fructose 1,6-bisphosphate => D-Fructose 6-phosphate. D-Fructose 1,6-bisphosphate + H2O <=> D-Fructose 6-phosphate + Orthophosphate (R00762, EC 3.1.3.11). Catalysed by fructose-1,6-bisphosphatase I: C4K32_0405.

Reaction sequence 2:
1) Pyruvate + Thiamin diphosphate => 2-(alpha-Hydroxyethyl)thiamine diphosphate. Pyruvate + Thiamin diphosphate <=> 2-(alpha-Hydroxyethyl)thiamine diphosphate + CO2 (R00014, EC 1.2.4.1). Catalysed by pyruvate dehydrogenase E1 component: C4K32_0514.
2) 2-(alpha-Hydroxyethyl)thiamine diphosphate + Enzyme N6-(lipoyl)lysine <=> [Dihydrolipoyllysine-residue acetyltransferase] S-acetyldihydrolipoyllysine + Thiamin diphosphate (R03270, EC 1.2.4.1). Catalysed by pyruvate dehydrogenase E1 component: C4K32_0514.
3) [Dihydrolipoyllysine-residue acetyltransferase] S-acetyldihydrolipoyllysine <=> Acetyl-CoA + Enzyme N6-(dihydrolipoyl)lysine. Acetyl-CoA + Enzyme N6-(dihydrolipoyl)lysine <=> CoA + [Dihydrolipoyllysine-residue acetyltransferase] S-acetyldihydrolipoyllysine (R02569, EC 2.3.1.12). Catalysed by pyruvate dehydrogenase E2 component (dihydrolipoyllysine-residue acetyltransferase): C4K32_0513.
  Alternative to steps 1-3: Pyruvate => Acetyl-CoA. Pyruvate + CoA + NAD+ <=> Acetyl-CoA + CO2 + NADH + H+ (R00209, EC 1.2.1.104). Catalysed by pyruvate dehydrogenase E1 component: C4K32_0514; dihydrolipoyl dehydrogenase: C4K32_1800, C4K32_2458, C4K32_6268; pyruvate dehydrogenase E2 component (dihydrolipoyllysine-residue acetyltransferase): C4K32_0513.
4) Enzyme N6-(dihydrolipoyl)lysine <=> Enzyme N6-(lipoyl)lysine. Enzyme N6-(dihydrolipoyl)lysine + NAD+ <=> Enzyme N6-(lipoyl)lysine + NADH + H+ (R07618, EC 1.8.1.4). Catalysed by dihydrolipoyl dehydrogenase: C4K32_1800, C4K32_2458, C4K32_6268.

Reaction sequence 3 (genes listed for only part of it):
1) alpha-D-Glucose => alpha-D-Glucose 6-phosphate. ATP + alpha-D-Glucose <=> ADP + alpha-D-Glucose 6-phosphate (R01786, EC 2.7.1.2). Catalysed by glucokinase: C4K32_4808.
2) alpha-D-Glucose 6-phosphate <=> D-Fructose 6-phosphate (R13199, EC 5.3.1.9). Catalysed by glucose-6-phosphate isomerase: C4K32_5351.
3) D-Fructose 6-phosphate => D-Fructose 1,6-bisphosphate. Reaction R00756 or R05805. No gene is listed for this step.
4) D-Fructose 1,6-bisphosphate <=> Glycerone phosphate + D-Glyceraldehyde 3-phosphate. Reaction R01068 (C4K32_5861), as in step 7 of reaction sequence 1.
5) Glycerone phosphate <=> D-Glyceraldehyde 3-phosphate. Reaction R01015 (C4K32_0885), as in step 6 of reaction sequence 1.
6) D-Glyceraldehyde 3-phosphate <=> 3-Phospho-D-glyceroyl phosphate. Reaction R01061 (C4K32_2050, C4K32_4810), as in step 5 of reaction sequence 1.
7) 3-Phospho-D-glyceroyl phosphate <=> 3-Phospho-D-glycerate. Reaction R01512 (C4K32_5864), as in step 4 of reaction sequence 1.
8) 3-Phospho-D-glycerate <=> 2-Phospho-D-glycerate. Reaction R01518 (C4K32_0380), as in step 3 of reaction sequence 1.
9) 2-Phospho-D-glycerate <=> Phosphoenolpyruvate. Reaction R00658 (C4K32_1267), as in step 2 of reaction sequence 1.
10) Phosphoenolpyruvate => Pyruvate. ATP + Pyruvate <=> ADP + Phosphoenolpyruvate (R00200, EC 2.7.1.40). Catalysed by pyruvate kinase: C4K32_1766, C4K32_4901.

Further reactions:
  beta-D-Glucose => beta-D-Glucose 6-phosphate. ATP + beta-D-Glucose <=> ADP + beta-D-Glucose 6-phosphate (R01600, EC 2.7.1.2). Catalysed by glucokinase: C4K32_4808.
  alpha-D-Glucose 6-phosphate <=> beta-D-Glucose 6-phosphate (R02739, EC 5.1.3.15, 5.3.1.9). Catalysed by glucose-6-phosphate 1-epimerase: C4K32_6203; glucose-6-phosphate isomerase: C4K32_5351.
  alpha-D-Glucose 6-phosphate <=> beta-D-Fructose 6-phosphate (R02740, EC 5.3.1.9). Catalysed by glucose-6-phosphate isomerase: C4K32_5351.
  D-Glyceraldehyde 3-phosphate => 3-Phospho-D-glycerate. D-Glyceraldehyde 3-phosphate + NADP+ + H2O <=> 3-Phospho-D-glycerate + NADPH + H+ (R01058, EC 1.2.1.9). Catalysed by glyceraldehyde-3-phosphate dehydrogenase (NADP+): C4K32_3873.
  Pyruvate <=> Phosphoenolpyruvate. ATP + Pyruvate + H2O <=> AMP + Phosphoenolpyruvate + Orthophosphate (R00199, EC 2.7.9.2). Catalysed by pyruvate, water dikinase: C4K32_1958.
  Acetyl-CoA => Acetate. ATP + Acetate + CoA <=> ADP + Acetyl-CoA + Orthophosphate (R00229, EC 6.2.1.13). Catalysed by acetate---CoA ligase (ADP-forming): C4K32_2705.
  Acetate => Acetyl-CoA. ATP + Acetate + CoA <=> AMP + Diphosphate + Acetyl-CoA (R00235, EC 6.2.1.1). Catalysed by acetyl-CoA synthetase: C4K32_3068, C4K32_4702, C4K32_5352.
  Acetaldehyde <=> Acetate. Acetaldehyde + NAD+ + H2O <=> Acetate + NADH + H+ (R00710, EC 1.2.1.3). Catalysed by aldehyde dehydrogenase (NAD+): C4K32_2623, C4K32_2708.
  Acetaldehyde <=> Acetate. Acetaldehyde + NADP+ + H2O <=> Acetate + NADPH + H+ (R00711, EC 1.2.1.-). Catalysed by aldehyde dehydrogenase: C4K32_5548.
  Ethanol <=> Acetaldehyde. Ethanol + NADP+ <=> Acetaldehyde + NADPH + H+ (R00746, EC 1.1.1.2). Catalysed by alcohol dehydrogenase (NADP+): C4K32_1902, C4K32_3613.
  Ethanol <=> Acetaldehyde. Ethanol + NAD+ <=> Acetaldehyde + NADH + H+ (R00754, EC 1.1.1.1). Catalysed by S-(hydroxymethyl)glutathione dehydrogenase / alcohol dehydrogenase: C4K32_1271; alcohol dehydrogenase: C4K32_1468.
  D-Glucose 1-phosphate <=> alpha-D-Glucose 6-phosphate (R00959, EC 5.4.2.2). Catalysed by phosphoglucomutase: C4K32_3358; phosphomannomutase / phosphoglucomutase: C4K32_6133.
  Ethanol => Acetaldehyde. Ethanol + Ubiquinone <=> Acetaldehyde + Ubiquinol (R09479, EC 1.1.5.5). Catalysed by alcohol dehydrogenase (quinone), cytochrome c subunit: C4K32_0054.

Compounds on the reference map, across all species:
Pyruvate; Acetyl-CoA; D-Glucose; Acetate; Oxaloacetate; Thiamin diphosphate; Phosphoenolpyruvate; Acetaldehyde; D-Fructose 6-phosphate; D-Glucose 1-phosphate; Glycerone phosphate; D-Glyceraldehyde 3-phosphate; (S)-Lactate; 3-Phospho-D-glycerate; beta-D-Glucose; 3-Phospho-D-glyceroyl phosphate; alpha-D-Glucose; D-Fructose 1,6-bisphosphate; Ethanol; 2-Phospho-D-glycerate; alpha-D-Glucose 6-phosphate; 2,3-Bisphospho-D-glycerate; beta-D-Glucose 6-phosphate; Salicin; 2-(alpha-Hydroxyethyl)thiamine diphosphate; Arbutin; Arbutin 6-phosphate; Salicin 6-phosphate; Enzyme N6-(lipoyl)lysine; Enzyme N6-(dihydrolipoyl)lysine; [Dihydrolipoyllysine-residue acetyltransferase] S-acetyldihydrolipoyllysine

Name of this pathway: Glycolysis / Gluconeogenesis - Pseudomonas chlororaphis subsp. piscium
KEGG pathway pchp00010
Class: Metabolism > Carbohydrate metabolism

Glycolysis is the process of converting glucose into pyruvate and generating small amounts of ATP (energy) and NADH (reducing power). It is a central pathway that produces important precursor metabolites: six-carbon compounds of glucose-6P and fructose-6P and three-carbon compounds of glycerone-P, glyceraldehyde-3P, glycerate-3P, phosphoenolpyruvate, and pyruvate. Acetyl-CoA, another important precursor metabolite, is produced by oxidative decarboxylation of pyruvate. When the enzyme genes of this pathway are examined in completely sequenced genomes, the reaction steps of three-carbon compounds from glycerone-P to pyruvate form a conserved core module, which is found in almost all organisms and which sometimes contains operon structures in bacterial genomes. Gluconeogenesis is a synthesis pathway of glucose from noncarbohydrate precursors. It is essentially a reversal of glycolysis with minor variations of alternative paths.

Modules complete in this genome:
  Glycolysis, core module involving three-carbon compounds (M00002)
  Gluconeogenesis, oxaloacetate => fructose-6P (M00003)
  Pyruvate oxidation, pyruvate => acetyl-CoA (M00307)

Related pathways:
  Citrate cycle (TCA cycle); Pentose phosphate pathway; Starch and sucrose metabolism; Pyruvate metabolism; Propanoate metabolism; Carbon fixation by Calvin cycle
